AGORA2 Alcaligenes faecalis subsp faecalis NCIB 8687: Pyrimidine synthesis
Organism: Alcaligenes faecalis subsp faecalis NCIB 8687
10 reactions and 16 genes.

1. Carbamoyl-Phosphate Synthase (Glutamine-Hydrolysing), EC 6.3.5.5
   2 ATP + L-glutamine + H2O + Bicarbonate -> 2 ADP + Carbamoyl phosphate + L-glutamate + 2 H+ + phosphate  (cytosol)
   Genes: 1156918.4.2268_1.peg or 1156918.4.2269_4.peg

2. aspartate carbamoyltransferase, EC 2.1.3.2
   L-aspartate + Carbamoyl phosphate -> N-Carbamoyl-L-aspartate + H+ + phosphate  (cytosol)
   Genes: 1156918.4.214_5.peg

3. Dihydroorotase, EC 3.5.2.3
   (S)-dihydroorotate + H2O <-> N-Carbamoyl-L-aspartate + H+  (cytosol)
   Genes: 1156918.4.1156_6.peg or 1156918.4.2123_6.peg

4. CTP Synthase (Glutamine), EC 6.3.4.2
   ATP + L-glutamine + H2O + UTP -> ADP + CTP + L-glutamate + 2 H+ + phosphate  (cytosol)
   Genes: 1156918.4.928_19.peg

5. dihydoorotic acid dehydrogenase (quinone8), EC 1.3.5.2
   (S)-dihydroorotate + Ubiquinone-8 -> Orotate + Ubiquinol-8  (cytosol)
   Genes: 1156918.4.2149_7.peg

6. Orotidine-5-phosphate pyrophosphate phosphoribosyltransferase, EC 2.4.2.10
   Orotate + 5-Phospho-alpha-D-ribose 1-diphosphate -> Orotidine 5-phosphate + Diphosphate  (cytosol)
   Genes: 1156918.4.1513_13.peg

7. Orotidine-5-Phosphate Decarboxylase, EC 4.1.1.23
   H+ + Orotidine 5-phosphate -> CO2 + UMP  (cytosol)
   Genes: 1156918.4.1717_14.peg

8. dihydroorotic acid (menaquinone-8), EC 1.3.5.2
   (S)-dihydroorotate + Menaquinone 8 -> Menaquinol 8 + Orotate  (cytosol)
   Genes: 1156918.4.2149_7.peg

9. thymidine kinase GTPThymidine, EC 2.7.1.21
   GTP + Thymidine -> dTMP + GDP + H+  (cytosol)

10. yUMP synthetase, EC 4.2.1.70
   alpha-D-Ribose 5-phosphate + uracil <-> H2O + Pseudouridine 5-phosphate  (cytosol)
   Genes: ((g.24921.CDS.414 or g.24921.CDS.708) and (g.24921.CDS.1183)) or ((g.24921.CDS.1787) and (g.24921.CDS.1794) and (g.24921.CDS.561) and (g.24921.CDS.1318))